TCA cycle IV (2-oxoglutarate decarboxylase) in an organism or community that the file does not name
Subsystem of Generated by homology with MetaCyc database (JunGeng/Microbiota-D3), a genome-scale metabolic model of an organism or community that the file does not name. It holds 3 reactions and 5 genes.

reaction | equation | compartment | EC | gene rule | PMID
FUMHYDR-RXN: fumarase;fumarate hydratase;fumarase C;fumarase A;fumarase B | (S)-malate <-> fumarate + H2O | system | 4.2.1.2 | WP_002569314.1 or WP_002578248.1 | -
CITSYN-RXN: citrate synthase | acetyl-CoA + oxaloacetate + H2O -> citrate + CoA + H+ | system | 2.3.3.16, 2.3.3.1 | WP_002567746.1 or WP_002574968.1 | -
ISOCITDEH-RXN: isocitrate dehydrogenase;NADP-dependent isocitrate dehydrogenase;NADP+-dependent isocitrate dehydrogenase | NADP+ + D-threo-isocitrate <-> 2-oxoglutarate + CO2 + NADPH | system | 1.1.1.42 | WP_002576970.1 | -

Genes: WP_002569314.1, WP_002578248.1, WP_002567746.1, WP_002574968.1, WP_002576970.1